album_for_community (mishakula-group/Dechloromonas_agitata_GSM): Sulfur metabolism
Organism: an organism or community that the file does not name
3 reactions and 4 genes.
The model file names no subsystems; reactions are grouped by the subsystem or pathway that their identifiers have in BiGG, VMH, KEGG or MetaCyc, so a group may be only a fragment of its pathway.

reaction | equation | compartment | EC | gene rule | PMID
rxn05239_c: adenosine 3',5'-bisphosphate,sulfite:oxidized-thioredoxin oxidoreductase | trdrd-c + 3-phosphoadenylylsulfate-c → H-e + Sulfite-c + trdox-c + Adenosine-3-5-bisphosphate-c | cytosol | 1.8.4.8 | Malb_3968 and Malb_3968 | -
rxn00623_c: hydrogen-sulfide:NADP+ oxidoreductase | 3 H2O-e + 3 NADP-c + H2S-c ⇌ 3 H-e + 3 NADPH-c + Sulfite-c | cytosol | 1.8.1.2, 1.8.2.2 | Malb_1297 and Malb_4101 | -
rxn08468_c: FMNH2-dependent monooxygenase (methanesulfonate) | O2-e + FMNH2-c + methanesulfonate-e → H-e + H2O-e + Sulfite-c + FMN-c + Formaldehyde-c | cytosol | 1.14.14.34 | Malb_1203 | -

Genes: Malb_3968, Malb_1203, Malb_1297, Malb_4101